One subsystem of AGORA2 Bifidobacterium pseudocatenulatum IPLA36007, a genome-scale metabolic model of Bifidobacterium pseudocatenulatum IPLA36007, version 2.01: 13 reactions and 7 genes.

1. 1-deoxy-D-xylulose 5-phosphate synthase, EC 4.1.3.37
   Glyceraldehyde 3-phosphate + H+ + Pyruvate => CO2 + 1-deoxy-D-xylulose 5-phosphate  (cytosol)
   Genes: AW18_RS07095

2. 1-deoxy-D-xylulose reductoisomerase, reversible, EC 1.1.1.267
   1-deoxy-D-xylulose 5-phosphate + H+ + NADPH <=> 2-C-methyl-D-erythritol 4-phosphate + NADP+  (cytosol)
   Genes: AW18_RS08340

3. 2-C-methyl-D-erythritol 4-phosphate cytidylyltransferase, EC 2.7.7.60
   2-C-methyl-D-erythritol 4-phosphate + CTP + H+ => 4-(cytidine 5-diphospho)-2-C-methyl-D-erythritol + Diphosphate  (cytosol)
   Genes: AW18_RS03055

4. 4-(cytidine 5-diphospho)-2-C-methyl-D-erythritol kinase, EC 2.7.1.148
   4-(cytidine 5-diphospho)-2-C-methyl-D-erythritol + ATP => 2-phospho-4-(cytidine 5-diphospho)-2-C-methyl-D-erythritol + ADP + H+  (cytosol)
   Genes: AW18_RS01510

5. 2-C-methyl-D-erythritol 2,4-cyclodiphosphate synthase, EC 4.6.1.12
   2-phospho-4-(cytidine 5-diphospho)-2-C-methyl-D-erythritol => 2-C-methyl-D-erythritol 2,4-cyclodiphosphate + CMP  (cytosol)
   Genes: AW18_RS06155

6. 2C-methyl-D-erythritol 2,4 cyclodiphosphate dehydratase, EC 1.17.7.1
   2-C-methyl-D-erythritol 2,4-cyclodiphosphate + NADH => 1-hydroxy-2-methyl-2-(E)-butenyl 4-diphosphate + H2O + NAD+  (cytosol)
   Genes: AW18_RS08345

7. 1-hydroxy-2-methyl-2-(E)-butenyl 4-diphosphate reductase (dmpp), EC 1.17.1.2
   1-hydroxy-2-methyl-2-(E)-butenyl 4-diphosphate + H+ + NADH => Dimethylallyl diphosphate + H2O + NAD+  (cytosol)
   Genes: AW18_RS08780

8. 4-hydroxy-3-methylbut-2-enyl diphosphate reductase (NADP), reversible, EC 1.17.1.2
   1-hydroxy-2-methyl-2-(E)-butenyl 4-diphosphate + H+ + NADPH <=> Dimethylallyl diphosphate + H2O + NADP+  (cytosol)
   Genes: AW18_RS08780

9. 1-hydroxy-2-methyl-2-(E)-butenyl 4-diphosphate reductase (ipdp), EC 1.17.1.2
   1-hydroxy-2-methyl-2-(E)-butenyl 4-diphosphate + H+ + NADH => H2O + Isopentenyl diphosphate + NAD+  (cytosol)
   Genes: AW18_RS08780

10. all-trans-Heptaprenyltransferase, EC 2.5.1.90
   all-trans-Heptaprenyl diphosphate + Isopentenyl diphosphate => all-trans-Octaprenyl diphosphate + Diphosphate  (cytosol)

11. trans-hexaprenyltranstransferase, EC 2.5.1.30
   all-trans-Hexaprenyl diphosphate + Isopentenyl diphosphate => all-trans-Heptaprenyl diphosphate + Diphosphate  (cytosol)

12. Hexaprenyl-pyrophosphate-synthase, EC 2.5.1.83
   Farnesyl diphosphate + 3 Isopentenyl diphosphate => all-trans-Hexaprenyl diphosphate + 3 Diphosphate  (cytosol)

13. isopentenyl-diphosphateNAD(P)+ oxidoreductase, EC 1.17.1.2
   1-hydroxy-2-methyl-2-(E)-butenyl 4-diphosphate + H+ + NADPH => H2O + Isopentenyl diphosphate + NADP+  (cytosol)
   Genes: AW18_RS08780

Subsystem: Terpenoid backbone biosynthesis